AGORA2 Bacillus cereus AH1134: Lysine metabolism
Organism: Bacillus cereus AH1134
17 reactions and 36 genes.

reaction | equation | compartment | EC | gene rule | PMID
3-aminobutyryl-CoA ammonia-lyase | L-3-Aminobutyryl-CoA + H+ => crotonoyl-CoA(4-) + Ammonium | cytosol | 4.3.1.14 | WP_000658535.1 | -
Lysine biosynthesis AAA pathway 2/AcetylCoA to Lysine | N2-Acetyl-L-aminoadipyl-delta-phosphate + NADPH => N2-Acetyl-L-aminoadipate semialdehyde + NADP+ + phosphate | cytosol | - | WP_000414846.1 or BCAH1134_RS26845 or WP_000726548.1 or BCAH1134_RS21080 | -
N2-(D-1-carboxylethyl)-L-lysine:NADP+ oxidoreductase (L-lysine-forming) | H2O + Lysopine + NADP+ <=> H+ + L-lysine + NADPH + Pyruvate | cytosol | - | WP_000956277.1 or WP_000360724.1 or WP_001041290.1 or WP_000027251.1 or BCAH1134_RS19225 or BCAH1134_RS21870 or BCAH1134_RS09090 or BCAH1134_RS24860 | -
Lysine 2,3-aminomutase (EC 5.4.3.2) | L-lysine <=> (3S)-3,6-Diaminohexanoate | cytosol | 5.4.3.2 | WP_000902142.1 or BCAH1134_RS21615 | -
lysine decarboxylase | H+ + L-lysine => 1,5-Diaminopentane + CO2 | cytosol | 4.1.1.18 | WP_001075298.1 or WP_000084897.1 or BCAH1134_RS18320 | -
L-lysine:oxygen 6-oxidoreductase (deaminating) | H2O + L-lysine + O2 => L-allysine + Hydrogen peroxide + Ammonium | cytosol | - | BCAH1134_RS22615 | -
N6-(L-1,3-Dicarboxypropyl)-L-lysine:NAD+ oxidoreductase | H2O + NAD+ + L-saccharopinate(1-) <=> L-allysine + L-glutamate + H+ + NADH | cytosol | - | WP_000862175.1 | -
L,L-diaminopimelate aminotransferase (irreversible) | L-glutamate + H2O + H+ + 2,3,4,5-Tetrahydrodipicolinate => LL-2,6-Diaminoheptanedioate + 2-Oxoglutarate | cytosol | - | 405533.4.3669.peg | -
diaminopimelate epimerase | LL-2,6-Diaminoheptanedioate <=> meso-2,6-Diaminoheptanedioate | cytosol | 5.1.1.7 | BCAH1134_RS12965 or WP_000361287.1 or WP_000077397.1 | -
diaminopimelate decarboxylase | meso-2,6-Diaminoheptanedioate + H+ => CO2 + L-lysine | cytosol | 4.1.1.20 | 405533.4.1864_21.peg or 405533.4.4282_22.peg or 405533.4.5253_21.peg | -
Acetyl-L,L-diaminopimelate aminotransferase | 2-Oxoglutarate + N6-Acetyl-LL-2,6-diaminoheptanedioate <=> N Acetyl L 2 amino 6 oxopimelate + L-glutamate | cytosol | 2.6.1.- | 405533.4.3668.peg | -
4-hydroxy-tetrahydrodipicolinate synthase | L-Aspartate 4-semialdehyde + Pyruvate <=> 4-hydroxy-tetrahydrodipicolinate + H2O + H+ | cytosol | - | 405533.4.5361.peg | -
4-hydroxy-tetrahydrodipicolinate reductase | 4-hydroxy-tetrahydrodipicolinate + H+ + NADH <=> H2O + NAD+ + 2,3,4,5-Tetrahydrodipicolinate | cytosol | - | 405533.4.3481.peg | -
D-2,6-Diaminohexanoic acid 5,6-aminomutase | D-lysine <=> 2,5-Diaminohexanoate | cytosol | - | WP_000673236.1 or WP_000712943.1 | -
N-acetyl-L,L-diaminopimelate deacetylase irreversible | H2O + N6-Acetyl-LL-2,6-diaminoheptanedioate => LL-2,6-Diaminoheptanedioate + Acetate | cytosol | - | 405533.4.2563_17.peg | -
D-Lysine:2-oxocarboxylate aminotransferase | 2-Oxocarboxylate + D-lysine <=> 6-amino-2-oxohexanoic acid + D-Amino acid + H+ | cytosol | - | WP_000312924.1 or WP_000648387.1 | -
rxn01421 | 2-oxoadipate(2-) + NAD+ + Ammonium <=> 2-aminomuconate(2-) + H2O + H+ + NADH | cytosol | - | WP_000259555.1 | -